Metabolic pathways - Methanobacterium sp. MZ-A1 (part 1 of 4)
KEGG pathway metn01100
Organism: Methanobacterium sp. MZ-A1 (Prokaryotes > Archaea > Methanobacteriota > Methanobacterium)
Projected from a reference pathway through KEGG orthologs, so not all of it need apply to this organism.
Class: Pathway map

## 2-Oxocarboxylic acid chain extension, 2-oxoglutarate => 2-oxoadipate => 2-oxopimelate => 2-oxosuberate (module M00608, complete in this genome)
Step 1: 2-Oxoglutarate + Acetyl-CoA <=> (R)-2-Hydroxybutane-1,2,4-tricarboxylate. Acetyl-CoA + H2O + 2-Oxoglutarate <=> (R)-2-Hydroxybutane-1,2,4-tricarboxylate + CoA (R00271, EC 2.3.3.14). Catalysed by methanogen homocitrate synthase: aksA (BK008_07190).
Step 2: (R)-2-Hydroxybutane-1,2,4-tricarboxylate <=> (Z)-But-1-ene-1,2,4-tricarboxylate. (R)-2-Hydroxybutane-1,2,4-tricarboxylate <=> (Z)-But-1-ene-1,2,4-tricarboxylate + H2O (R03444, EC 4.2.1.114). Catalysed by methanogen homoaconitase large subunit: BK008_07185; methanogen homoaconitase small subunit: BK008_09225.
Step 3: (Z)-But-1-ene-1,2,4-tricarboxylate <=> Homoisocitrate. Homoisocitrate <=> (Z)-But-1-ene-1,2,4-tricarboxylate + H2O (R04371, EC 4.2.1.114). Catalysed by methanogen homoaconitase large subunit: BK008_07185; methanogen homoaconitase small subunit: BK008_09225.
* Alternative to steps 2-3: (R)-2-Hydroxybutane-1,2,4-tricarboxylate <=> Homoisocitrate (R09720, EC 4.2.1.114). Catalysed by methanogen homoaconitase large subunit: BK008_07185; methanogen homoaconitase small subunit: BK008_09225.
Step 4: Homoisocitrate <=> 2-Oxoadipate. Homoisocitrate + NAD+ <=> 2-Oxoadipate + CO2 + NADH + H+ (R01934, EC 1.1.1.87). Catalysed by methanogen homoisocitrate dehydrogenase: BK008_01565.
Step 5: 2-Oxoadipate + Acetyl-CoA <=> (R)-(Homo)2-citrate. 2-Oxoadipate + Acetyl-CoA + H2O <=> (R)-(Homo)2-citrate + CoA (R08331, EC 2.3.3.-). Catalysed by methanogen homocitrate synthase: aksA.
Step 6: (R)-(Homo)2-citrate <=> cis-(Homo)2-aconitate. (R)-(Homo)2-citrate <=> cis-(Homo)2-aconitate + H2O (R10392, EC 4.2.1.114). Catalysed by methanogen homoaconitase large subunit: BK008_07185; methanogen homoaconitase small subunit: BK008_09225.
Step 7: cis-(Homo)2-aconitate <=> (-)-threo-Iso(homo)2-citrate. cis-(Homo)2-aconitate + H2O <=> (-)-threo-Iso(homo)2-citrate (R10393, EC 4.2.1.114). Catalysed by methanogen homoaconitase large subunit: BK008_07185; methanogen homoaconitase small subunit: BK008_09225.
* Alternative to steps 6-7: (R)-(Homo)2-citrate <=> (-)-threo-Iso(homo)2-citrate (R10391, EC 4.2.1.114). Catalysed by methanogen homoaconitase large subunit: BK008_07185; methanogen homoaconitase small subunit: BK008_09225.
Step 8: (-)-threo-Iso(homo)2-citrate <=> 2-Oxopimelate. (-)-threo-Iso(homo)2-citrate + NAD+ <=> 2-Oxopimelate + CO2 + NADH + H+ (R08214, EC 1.1.1.-). Catalysed by methanogen homoisocitrate dehydrogenase: BK008_01565.
Step 9: 2-Oxopimelate + Acetyl-CoA <=> (R)-(Homo)3-citrate. 2-Oxopimelate + Acetyl-CoA + H2O <=> (R)-(Homo)3-citrate + CoA (R08332, EC 2.3.3.-). Catalysed by methanogen homocitrate synthase: aksA.
Step 10: (R)-(Homo)3-citrate <=> cis-(Homo)3-aconitate. (R)-(Homo)3-citrate <=> cis-(Homo)3-aconitate + H2O (R10395, EC 4.2.1.114). Catalysed by methanogen homoaconitase large subunit: BK008_07185; methanogen homoaconitase small subunit: BK008_09225.
Step 11: cis-(Homo)3-aconitate <=> (-)-threo-Iso(homo)3-citrate. cis-(Homo)3-aconitate + H2O <=> (-)-threo-Iso(homo)3-citrate (R10396, EC 4.2.1.114). Catalysed by methanogen homoaconitase large subunit: BK008_07185; methanogen homoaconitase small subunit: BK008_09225.
* Alternative to steps 10-11: (R)-(Homo)3-citrate <=> (-)-threo-Iso(homo)3-citrate (R10394, EC 4.2.1.114). Catalysed by methanogen homoaconitase large subunit: BK008_07185; methanogen homoaconitase small subunit: BK008_09225.
Step 12: (-)-threo-Iso(homo)3-citrate <=> 2-Oxosuberate. (-)-threo-Iso(homo)3-citrate + NAD+ <=> 2-Oxosuberate + CO2 + NADH + H+ (R08215, EC 1.1.1.-). Catalysed by methanogen homoisocitrate dehydrogenase: BK008_01565.

## Cobalamin biosynthesis, anaerobic, uroporphyrinogen III => sirohydrochlorin => cobyrinate a,c-diamide (module M00924, complete in this genome)
Step 1: Uroporphyrinogen III <=> Precorrin 2. 2 S-Adenosyl-L-methionine + Uroporphyrinogen III <=> 2 S-Adenosyl-L-homocysteine + Precorrin 2 (R03194, EC 2.1.1.107). Catalysed by uroporphyrin-III C-methyltransferase: BK008_08880.
Step 2: Precorrin 2 <=> Sirohydrochlorin. Precorrin 2 + NAD+ <=> Sirohydrochlorin + NADH + H+ (R03947, EC 1.3.1.76). Catalysed by precorrin-2 dehydrogenase: BK008_06410.
Step 3: Sirohydrochlorin <=> Cobalt-sirohydrochlorin. Sirohydrochlorin + Cobalt ion <=> Cobalt-sirohydrochlorin + 2 H+ (R05807, EC 4.99.1.3). Catalysed by sirohydrochlorin cobalto/nickelchelatase: BK008_04595.
Step 4: Cobalt-sirohydrochlorin <=> Cobalt-factor III. Cobalt-sirohydrochlorin + S-Adenosyl-L-methionine <=> Cobalt-factor III + S-Adenosyl-L-homocysteine (R05808, EC 2.1.1.151). Catalysed by precorrin-2/cobalt-factor-2 C20-methyltransferase: BK008_04825.
Step 5: Cobalt-factor III <=> Cobalt-precorrin 4. S-Adenosyl-L-methionine + Cobalt-factor III + Reduced acceptor <=> S-Adenosyl-L-homocysteine + Cobalt-precorrin 4 + Acceptor (R11580, EC 2.1.1.272). Catalysed by precorrin-3B C17-methyltransferase / cobalt-factor III methyltransferase: BK008_05120.
Step 6: Cobalt-precorrin 4 <=> Cobalt-precorrin 5A. Cobalt-precorrin 4 + S-Adenosyl-L-methionine <=> Cobalt-precorrin 5A + S-Adenosyl-L-homocysteine (R05810, EC 2.1.1.271). Catalysed by precorrin-4/cobalt-precorrin-4 C11-methyltransferase: BK008_00060.
Step 7: Cobalt-precorrin 5A <=> Cobalt-precorrin 5B. Cobalt-precorrin 5A + H2O <=> Cobalt-precorrin 5B + Acetaldehyde (R07772, EC 3.7.1.12). Catalysed by cobalt-precorrin 5A hydrolase: BK008_05150.
Step 8: Cobalt-precorrin 5B <=> Cobalt-precorrin 6. Cobalt-precorrin 5B + S-Adenosyl-L-methionine <=> Cobalt-precorrin 6 + S-Adenosyl-L-homocysteine (R07773, EC 2.1.1.195). Catalysed by cobalt-precorrin-5B (C1)-methyltransferase: BK008_09050.
Step 9: Cobalt-precorrin 6 <=> Cobalt-dihydro-precorrin 6. Cobalt-precorrin 6 + NADH + H+ <=> Cobalt-dihydro-precorrin 6 + NAD+ (R05812, EC 1.3.1.106). Catalysed by precorrin-6A/cobalt-precorrin-6A reductase: BK008_08205.
Step 10: Cobalt-dihydro-precorrin 6 <=> Cobalt-precorrin 7. Cobalt-dihydro-precorrin 6 + S-Adenosyl-L-methionine <=> Cobalt-precorrin 7 + S-Adenosyl-L-homocysteine + CO2 (R07774, EC 2.1.1.196). Catalysed by cobalt-precorrin-6B (C15)-methyltransferase: BK008_11720.
Step 11: Cobalt-precorrin 7 <=> Cobalt-precorrin 8. Cobalt-precorrin 7 + S-Adenosyl-L-methionine <=> Cobalt-precorrin 8 + S-Adenosyl-L-homocysteine (R07775, EC 2.1.1.289). Catalysed by cobalt-precorrin-7 (C5)-methyltransferase: BK008_05645.
Step 12: Cobalt-precorrin 8 <=> Cobyrinate (R05814, EC 5.4.99.60). Catalysed by precorrin-8X/cobalt-precorrin-8 methylmutase: cbiC (BK008_08805).
Step 13: Cobyrinate <=> Cob(II)yrinate a,c diamide. Cobyrinate + 2 L-Glutamine + 2 ATP + 2 H2O <=> Cob(II)yrinate a,c diamide + 2 L-Glutamate + 2 ADP + 2 Orthophosphate (R05815, EC 6.3.5.11). Catalysed by cobyrinic acid a,c-diamide synthase: BK008_05375.

## Methanogenesis, CO2 => methane (module M00567, complete in this genome)
Step 1: CO2 <=> Formylmethanofuran. Formylmethanofuran + 2 Oxidized ferredoxin + H2O <=> Methanofuran + 2 Reduced ferredoxin + CO2 + 2 H+ (R03015, EC 1.2.7.12). Catalysed by formylmethanofuran dehydrogenase subunit A: BK008_05995; formylmethanofuran dehydrogenase subunit B: BK008_06005; formylmethanofuran dehydrogenase subunit C: BK008_06000; formylmethanofuran dehydrogenase subunit D: BK008_05990; 4Fe-4S ferredoxin: BK008_05725; 4Fe-4S ferredoxin: BK008_05980, BK008_06135; 4Fe-4S ferredoxin: BK008_05985; formylmethanofuran dehydrogenase subunit E: BK008_04865.
Step 2: Formylmethanofuran <=> 5-Formyl-5,6,7,8-tetrahydromethanopterin. Formylmethanofuran + 5,6,7,8-Tetrahydromethanopterin <=> Methanofuran + 5-Formyl-5,6,7,8-tetrahydromethanopterin (R03390, EC 2.3.1.101). Catalysed by formylmethanofuran--tetrahydromethanopterin N-formyltransferase: BK008_03985, BK008_10190.
Step 3: 5-Formyl-5,6,7,8-tetrahydromethanopterin <=> 5,10-Methenyltetrahydromethanopterin. 5,10-Methenyltetrahydromethanopterin + H2O <=> 5-Formyl-5,6,7,8-tetrahydromethanopterin + H+ (R03464, EC 3.5.4.27). Catalysed by methenyltetrahydromethanopterin cyclohydrolase: BK008_08410.
Step 4: 5,10-Methenyltetrahydromethanopterin <=> 5,10-Methylenetetrahydromethanopterin. 5,10-Methylenetetrahydromethanopterin + Coenzyme F420 + H+ <=> 5,10-Methenyltetrahydromethanopterin + Reduced coenzyme F420 (R04456, EC 1.5.98.1). Catalysed by methylenetetrahydromethanopterin dehydrogenase: BK008_05395.
Step 5: 5,10-Methylenetetrahydromethanopterin <=> 5-Methyl-5,6,7,8-tetrahydromethanopterin. 5,10-Methylenetetrahydromethanopterin + Reduced coenzyme F420 <=> 5-Methyl-5,6,7,8-tetrahydromethanopterin + Coenzyme F420 (R04464, EC 1.5.98.2). Catalysed by 5,10-methylenetetrahydromethanopterin reductase: BK008_02175.
Step 6: 5-Methyl-5,6,7,8-tetrahydromethanopterin + Coenzyme M => 2-(Methylthio)ethanesulfonate. 5-Methyl-5,6,7,8-tetrahydromethanopterin + Coenzyme M + 2 Sodium cation(side 1) <=> 5,6,7,8-Tetrahydromethanopterin + 2-(Methylthio)ethanesulfonate + 2 Sodium cation(side 2) (R04347, EC 7.2.1.4). Catalysed by tetrahydromethanopterin S-methyltransferase subunit A: BK008_00460, BK008_03035; tetrahydromethanopterin S-methyltransferase subunit B: BK008_03040; tetrahydromethanopterin S-methyltransferase subunit C: BK008_03045; tetrahydromethanopterin S-methyltransferase subunit D: BK008_03050; tetrahydromethanopterin S-methyltransferase subunit E: BK008_03055; tetrahydromethanopterin S-methyltransferase subunit F: BK008_03030; tetrahydromethanopterin S-methyltransferase subunit G: BK008_03025; tetrahydromethanopterin S-methyltransferase subunit H: BK008_03020.
Step 7: 2-(Methylthio)ethanesulfonate + Coenzyme B <=> Methane + Coenzyme M 7-mercaptoheptanoylthreonine-phosphate heterodisulfide. Coenzyme B + 2-(Methylthio)ethanesulfonate <=> Coenzyme M 7-mercaptoheptanoylthreonine-phosphate heterodisulfide + Methane (R04541, EC 2.8.4.1). Catalysed by methyl-coenzyme M reductase alpha subunit: BK008_03060, BK008_03970; methyl-coenzyme M reductase beta subunit: BK008_03080, BK008_03955; methyl-coenzyme M reductase gamma subunit: BK008_03065, BK008_03965.
Step 8: Coenzyme M 7-mercaptoheptanoylthreonine-phosphate heterodisulfide <=> Coenzyme B + Coenzyme M. Coenzyme B + Coenzyme M + 2 Oxidized ferredoxin <=> Coenzyme M 7-mercaptoheptanoylthreonine-phosphate heterodisulfide + 2 Reduced ferredoxin + 2 H+ (R11931, EC 1.8.7.3). Catalysed by heterodisulfide reductase subunit A2: BK008_04670; heterodisulfide reductase subunit B2: BK008_00830; heterodisulfide reductase subunit C2: BK008_00835; heterodisulfide reductase subunit A1: BK008_10120; heterodisulfide reductase subunit B1: BK008_10125; heterodisulfide reductase subunit C1: BK008_10130. Alternatively: Coenzyme M 7-mercaptoheptanoylthreonine-phosphate heterodisulfide + Dihydromethanophenazine <=> Coenzyme B + Coenzyme M + Methanophenazine (R04540, EC 1.8.98.1). Catalysed by heterodisulfide reductase subunit D: BK008_11685. Alternatively: Coenzyme B + Coenzyme M + 2 Coenzyme F420 + 2 Reduced ferredoxin + 2 H+ <=> Coenzyme M 7-mercaptoheptanoylthreonine-phosphate heterodisulfide + 2 Reduced coenzyme F420 + 2 Oxidized ferredoxin (R11928, EC 1.8.98.4). Catalysed by heterodisulfide reductase subunit A2: BK008_04670; heterodisulfide reductase subunit B2: BK008_00830; heterodisulfide reductase subunit C2: BK008_00835. Alternatively: Coenzyme B + Coenzyme M + 2 Reduced ferredoxin + 2 H+ <=> Coenzyme M 7-mercaptoheptanoylthreonine-phosphate heterodisulfide + 2 Oxidized ferredoxin + 2 Hydrogen (R11943, EC 1.8.98.5). Catalysed by heterodisulfide reductase subunit A2: BK008_04670; heterodisulfide reductase subunit B2: BK008_00830; heterodisulfide reductase subunit C2: BK008_00835; F420-non-reducing hydrogenase large subunit: BK008_01230, BK008_02955; F420-non-reducing hydrogenase iron-sulfur subunit: BK008_02965, BK008_05870; F420-non-reducing hydrogenase small subunit: BK008_01225, BK008_02960. Alternatively: Coenzyme B + Coenzyme M + 2 Reduced ferredoxin + 2 CO2 + 2 H+ <=> Coenzyme M 7-mercaptoheptanoylthreonine-phosphate heterodisulfide + 2 Oxidized ferredoxin + 2 Formate (R11944, EC 1.8.98.6). Catalysed by formate dehydrogenase (coenzyme F420) beta subunit: BK008_05865, BK008_05875; heterodisulfide reductase subunit A2: BK008_04670; heterodisulfide reductase subunit B2: BK008_00830; heterodisulfide reductase subunit C2: BK008_00835; F420-non-reducing hydrogenase iron-sulfur subunit: BK008_02965, BK008_05870; formate dehydrogenase (coenzyme F420) alpha subunit: BK008_05880.

## Valine/isoleucine biosynthesis, pyruvate => valine / 2-oxobutanoate => isoleucine (module M00019, complete in this genome)
Step 1: Pyruvate <=> (S)-2-Acetolactate. (S)-2-Acetolactate + CO2 <=> 2 Pyruvate (R00226, EC 2.2.1.6). Catalysed by acetolactate synthase I/II/III large subunit: BK008_01885, BK008_05300; acetolactate synthase I/III small subunit: BK008_05295.
Step 2: (S)-2-Acetolactate <=> 3-Hydroxy-3-methyl-2-oxobutanoic acid (R05071, EC 1.1.1.86). Catalysed by ketol-acid reductoisomerase: BK008_05290.
Step 3: 3-Hydroxy-3-methyl-2-oxobutanoic acid => (R)-2,3-Dihydroxy-3-methylbutanoate. (R)-2,3-Dihydroxy-3-methylbutanoate + NADP+ <=> 3-Hydroxy-3-methyl-2-oxobutanoic acid + NADPH + H+ (R04440, EC 1.1.1.86). Catalysed by ketol-acid reductoisomerase: BK008_05290.
* Alternative to steps 2-3: (S)-2-Acetolactate => (R)-2,3-Dihydroxy-3-methylbutanoate. (R)-2,3-Dihydroxy-3-methylbutanoate + NADP+ <=> (S)-2-Acetolactate + NADPH + H+ (R04439, EC 1.1.1.86). Catalysed by ketol-acid reductoisomerase: BK008_05290.
Step 4: (R)-2,3-Dihydroxy-3-methylbutanoate <=> 3-Methyl-2-oxobutanoic acid. (R)-2,3-Dihydroxy-3-methylbutanoate <=> 3-Methyl-2-oxobutanoic acid + H2O (R04441, EC 4.2.1.9). Catalysed by dihydroxy-acid dehydratase: BK008_05335.
Step 5: 3-Methyl-2-oxobutanoic acid <=> L-Valine. L-Valine + 2-Oxoglutarate <=> 3-Methyl-2-oxobutanoic acid + L-Glutamate (R01214, EC 2.6.1.42). Catalysed by branched-chain amino acid aminotransferase: BK008_05255.
Step 6: New starting compound: 2-Oxobutanoate <=> (S)-2-Aceto-2-hydroxybutanoate. Pyruvate + 2-Oxobutanoate <=> (S)-2-Aceto-2-hydroxybutanoate + CO2 (R08648, EC 2.2.1.6). Catalysed by acetolactate synthase I/II/III large subunit: BK008_01885, BK008_05300; acetolactate synthase I/III small subunit: BK008_05295.
Step 7: (S)-2-Aceto-2-hydroxybutanoate <=> (R)-3-Hydroxy-3-methyl-2-oxopentanoate (R05069, EC 1.1.1.86). Catalysed by ketol-acid reductoisomerase: BK008_05290.
Step 8: (R)-3-Hydroxy-3-methyl-2-oxopentanoate => (R)-2,3-Dihydroxy-3-methylpentanoate. (R)-2,3-Dihydroxy-3-methylpentanoate + NADP+ <=> (R)-3-Hydroxy-3-methyl-2-oxopentanoate + NADPH + H+ (R05068, EC 1.1.1.86). Catalysed by ketol-acid reductoisomerase: BK008_05290.
Step 9: (R)-2,3-Dihydroxy-3-methylpentanoate <=> (S)-3-Methyl-2-oxopentanoic acid. (R)-2,3-Dihydroxy-3-methylpentanoate <=> (S)-3-Methyl-2-oxopentanoic acid + H2O (R05070, EC 4.2.1.9). Catalysed by dihydroxy-acid dehydratase: BK008_05335.
Step 10: (S)-3-Methyl-2-oxopentanoic acid <=> L-Isoleucine. L-Isoleucine + 2-Oxoglutarate <=> (S)-3-Methyl-2-oxopentanoic acid + L-Glutamate (R02199, EC 2.6.1.42). Catalysed by branched-chain amino acid aminotransferase: BK008_05255.

## Methanogenesis, acetate => methane (module M00357, complete in this genome)
Step 1: Acetate <=> Acetyl phosphate. Reaction R00315. No gene is listed for this step.
Step 2: Acetyl phosphate <=> Acetyl-CoA. Reaction R00230. No gene is listed for this step.
* Alternative to steps 1-2: Acetate <=> Acetyl-CoA. ATP + Acetate + CoA <=> AMP + Diphosphate + Acetyl-CoA (R00235, EC 6.2.1.1). Catalysed by acetyl-CoA synthetase: BK008_01890, BK008_05220, BK008_06265, BK008_10650.
Step 3: Acetyl-CoA <=> 5-Methyl-5,6,7,8-tetrahydromethanopterin. Acetyl-CoA + 5,6,7,8-Tetrahydromethanopterin <=> CoA + 5-Methyl-5,6,7,8-tetrahydromethanopterin + CO (R09096). Catalysed by acetyl-CoA decarbonylase/synthase, CODH/ACS complex subunit beta: BK008_02445; acetyl-CoA decarbonylase/synthase, CODH/ACS complex subunit delta: BK008_02435; acetyl-CoA decarbonylase/synthase, CODH/ACS complex subunit gamma: BK008_02430.
Step 4: 5-Methyl-5,6,7,8-tetrahydromethanopterin + Coenzyme M => 2-(Methylthio)ethanesulfonate. Reaction R04347 (BK008_00460, BK008_03035, BK008_03040, BK008_03045, BK008_03050, BK008_03055, BK008_03030, BK008_03025, BK008_03020), as in step 6 of module M00567.
Step 5: 2-(Methylthio)ethanesulfonate + Coenzyme B <=> Methane + Coenzyme M 7-mercaptoheptanoylthreonine-phosphate heterodisulfide. Reaction R04541 (BK008_03060, BK008_03970, BK008_03080, BK008_03955, BK008_03065, BK008_03965), as in step 7 of module M00567.
Step 6: Coenzyme M 7-mercaptoheptanoylthreonine-phosphate heterodisulfide <=> Coenzyme B + Coenzyme M. Reaction R11931 (BK008_04670, BK008_00830, BK008_00835, BK008_10120, BK008_10125, BK008_10130), as in step 8 of module M00567. Alternatively: Reaction R04540 (BK008_11685), as in step 8 of module M00567. Alternatively: Reaction R11928 (BK008_04670, BK008_00830, BK008_00835), as in step 8 of module M00567. Alternatively: Reaction R11943 (BK008_04670, BK008_00830, BK008_00835, BK008_01230, BK008_02955, BK008_02965, BK008_05870, BK008_01225, BK008_02960), as in step 8 of module M00567. Alternatively: Reaction R11944 (BK008_05865, BK008_05875, BK008_04670, BK008_00830, BK008_00835, BK008_02965, BK008_05870, BK008_05880), as in step 8 of module M00567.

## Lysine biosynthesis, DAP aminotransferase pathway, aspartate => lysine (module M00527, complete in this genome)
Step 1: L-Aspartate <=> 4-Phospho-L-aspartate. ATP + L-Aspartate <=> ADP + 4-Phospho-L-aspartate (R00480, EC 2.7.2.4). Catalysed by aspartate kinase: BK008_09020.
Step 2: 4-Phospho-L-aspartate <=> L-Aspartate 4-semialdehyde. L-Aspartate 4-semialdehyde + Orthophosphate + NADP+ <=> 4-Phospho-L-aspartate + NADPH + H+ (R02291, EC 1.2.1.11). Catalysed by aspartate-semialdehyde dehydrogenase: BK008_09005.
Step 3: L-Aspartate 4-semialdehyde <=> (2S,4S)-4-Hydroxy-2,3,4,5-tetrahydrodipicolinate. L-Aspartate 4-semialdehyde + Pyruvate <=> (2S,4S)-4-Hydroxy-2,3,4,5-tetrahydrodipicolinate + H2O (R10147, EC 4.3.3.7). Catalysed by 4-hydroxy-tetrahydrodipicolinate synthase: BK008_09015.
Step 4: (2S,4S)-4-Hydroxy-2,3,4,5-tetrahydrodipicolinate <=> 2,3,4,5-Tetrahydrodipicolinate. 2,3,4,5-Tetrahydrodipicolinate + NAD+ + H2O <=> (2S,4S)-4-Hydroxy-2,3,4,5-tetrahydrodipicolinate + NADH + H+ (R04198, EC 1.17.1.8). Catalysed by 4-hydroxy-tetrahydrodipicolinate reductase: BK008_09010, BK008_10675. Alternatively: 2,3,4,5-Tetrahydrodipicolinate + NADP+ + H2O <=> (2S,4S)-4-Hydroxy-2,3,4,5-tetrahydrodipicolinate + NADPH + H+ (R04199, EC 1.17.1.8). Catalysed by 4-hydroxy-tetrahydrodipicolinate reductase: BK008_09010, BK008_10675.
Step 5: 2,3,4,5-Tetrahydrodipicolinate <=> LL-2,6-Diaminoheptanedioate. LL-2,6-Diaminoheptanedioate + 2-Oxoglutarate <=> 2,3,4,5-Tetrahydrodipicolinate + L-Glutamate + H2O (R07613, EC 2.6.1.83). Catalysed by LL-diaminopimelate aminotransferase: BK008_11540.
Step 6: LL-2,6-Diaminoheptanedioate <=> meso-2,6-Diaminoheptanedioate (R02735, EC 5.1.1.7). Catalysed by diaminopimelate epimerase: BK008_05110.
Step 7: meso-2,6-Diaminoheptanedioate <=> L-Lysine. meso-2,6-Diaminoheptanedioate <=> L-Lysine + CO2 (R00451, EC 4.1.1.20). Catalysed by diaminopimelate decarboxylase: BK008_05105.

## C5 isoprenoid biosynthesis, mevalonate pathway, archaea (module M00849, complete in this genome)
Step 1: Acetyl-CoA <=> Acetoacetyl-CoA. 2 Acetyl-CoA <=> CoA + Acetoacetyl-CoA (R00238, EC 2.3.1.9). Catalysed by acetyl-CoA C-acetyltransferase: BK008_08975.
Step 2: Acetoacetyl-CoA + Acetyl-CoA <=> (S)-3-Hydroxy-3-methylglutaryl-CoA. (S)-3-Hydroxy-3-methylglutaryl-CoA + CoA <=> Acetyl-CoA + H2O + Acetoacetyl-CoA (R01978, EC 2.3.3.10). Catalysed by hydroxymethylglutaryl-CoA synthase: BK008_08970.
Step 3: (S)-3-Hydroxy-3-methylglutaryl-CoA <=> (R)-Mevalonate. (R)-Mevalonate + CoA + 2 NADP+ <=> (S)-3-Hydroxy-3-methylglutaryl-CoA + 2 NADPH + 2 H+ (R02082, EC 1.1.1.34). Catalysed by hydroxymethylglutaryl-CoA reductase (NADPH): BK008_01310.
Step 4: (R)-Mevalonate <=> (R)-5-Phosphomevalonate. ATP + (R)-Mevalonate <=> ADP + (R)-5-Phosphomevalonate (R02245, EC 2.7.1.36). Catalysed by mevalonate kinase: BK008_00140.
Step 5: (R)-5-Phosphomevalonate <=> trans-Anhydromevalonate 5-phosphate. (R)-5-Phosphomevalonate <=> trans-Anhydromevalonate 5-phosphate + H2O (R12894, EC 4.2.1.182). Catalysed by phosphomecalonate degydratase small subunit: BK008_05790; phosphomecalonate degydratase large subunit: BK008_05200.
Step 6: trans-Anhydromevalonate 5-phosphate <=> Isopentenyl phosphate. trans-Anhydromevalonate 5-phosphate <=> Isopentenyl phosphate + CO2 (R12895, EC 4.1.1.126). Catalysed by flavin prenyltransferase: BK008_11725; anhydromevalonate phosphate decarboxylase: BK008_04610.
Step 7: From the product of step 3: (R)-Mevalonate <=> (R)-Mevalonate 3-phosphate. Reaction R10779. No gene is listed for this step.
Step 8: (R)-Mevalonate 3-phosphate <=> (R)-Mevalonate 3,5-bisphosphate. Reaction R10780. No gene is listed for this step.
Step 9: (R)-Mevalonate 3,5-bisphosphate <=> Isopentenyl phosphate. Reaction R10781. No gene is listed for this step.
Step 10: Isopentenyl phosphate <=> Isopentenyl diphosphate. ATP + Isopentenyl phosphate <=> ADP + Isopentenyl diphosphate (R10093, EC 2.7.4.26). Catalysed by isopentenyl phosphate kinase: BK008_00135.
Step 11: Isopentenyl diphosphate <=> Dimethylallyl diphosphate (R01123, EC 5.3.3.2). Catalysed by isopentenyl-diphosphate Delta-isomerase: BK008_00130.

## Tryptophan biosynthesis, chorismate => tryptophan (module M00023, complete in this genome)
Step 1: Chorismate <=> Anthranilate. Chorismate + Ammonia <=> Anthranilate + Pyruvate + H2O (R00985, EC 4.1.3.27). Catalysed by anthranilate synthase component I: BK008_07075; anthranilate synthase component II: BK008_07070. Alternatively: Chorismate + L-Glutamine <=> Anthranilate + Pyruvate + L-Glutamate (R00986, EC 4.1.3.27). Catalysed by anthranilate synthase component I: BK008_07075; anthranilate synthase component II: BK008_07070.
Step 2: Anthranilate <=> N-(5-Phospho-D-ribosyl)anthranilate. N-(5-Phospho-D-ribosyl)anthranilate + Diphosphate <=> Anthranilate + 5-Phospho-alpha-D-ribose 1-diphosphate (R01073, EC 2.4.2.18). Catalysed by anthranilate phosphoribosyltransferase: BK008_07045.
Step 3: N-(5-Phospho-D-ribosyl)anthranilate <=> 1-(2-Carboxyphenylamino)-1-deoxy-D-ribulose 5-phosphate (R03509, EC 5.3.1.24). Catalysed by phosphoribosylanthranilate isomerase: BK008_07060.
Step 4: 1-(2-Carboxyphenylamino)-1-deoxy-D-ribulose 5-phosphate <=> Indoleglycerol phosphate. 1-(2-Carboxyphenylamino)-1-deoxy-D-ribulose 5-phosphate <=> Indoleglycerol phosphate + CO2 + H2O (R03508, EC 4.1.1.48). Catalysed by indole-3-glycerol phosphate synthase: BK008_07065.
Step 5: Indoleglycerol phosphate <=> L-Tryptophan. L-Serine + Indoleglycerol phosphate <=> L-Tryptophan + D-Glyceraldehyde 3-phosphate + H2O (R02722, EC 4.2.1.20). Catalysed by tryptophan synthase alpha chain: BK008_07050; tryptophan synthase beta chain: BK008_07055; tryptophan synthase beta chain: BK008_05435.

## F420 biosynthesis, archaea (module M00378, complete in this genome)
Step 1: 5-Amino-6-(1-D-ribitylamino)uracil <=> 5-Amino-5-(4-hydroxybenzyl)-6-(D-ribitylimino)-5,6-dihydrouracil. 5-Amino-6-(1-D-ribitylamino)uracil + L-Tyrosine + S-Adenosyl-L-methionine <=> 5-Amino-5-(4-hydroxybenzyl)-6-(D-ribitylimino)-5,6-dihydrouracil + Iminoglycine + L-Methionine + 5'-Deoxyadenosine (R12161, EC 2.5.1.147). Catalysed by 5-amino-6-(D-ribitylamino)uracil---L-tyrosine 4-hydroxyphenyl transferase: BK008_09150, BK008_10855.
Step 2: 5-Amino-5-(4-hydroxybenzyl)-6-(D-ribitylimino)-5,6-dihydrouracil <=> 7,8-Didemethyl-8-hydroxy-5-deazariboflavin. 5-Amino-5-(4-hydroxybenzyl)-6-(D-ribitylimino)-5,6-dihydrouracil + S-Adenosyl-L-methionine <=> 7,8-Didemethyl-8-hydroxy-5-deazariboflavin + Ammonia + L-Methionine + 5'-Deoxyadenosine (R12162, EC 4.3.1.32). Catalysed by 7,8-didemethyl-8-hydroxy-5-deazariboflavin synthase: BK008_03265.
Step 3: New starting compound: (2S)-2-Phospholactate <=> (2S)-Lactyl-2-diphospho-5'-guanosine. (2S)-2-Phospholactate + GTP <=> (2S)-Lactyl-2-diphospho-5'-guanosine + Diphosphate (R09397, EC 2.7.7.68). Catalysed by 2-phospho-L-lactate/phosphoenolpyruvate guanylyltransferase: BK008_11825.
Step 4: (2S)-Lactyl-2-diphospho-5'-guanosine + 7,8-Didemethyl-8-hydroxy-5-deazariboflavin <=> Coenzyme F420-0. 7,8-Didemethyl-8-hydroxy-5-deazariboflavin + (2S)-Lactyl-2-diphospho-5'-guanosine <=> Coenzyme F420-0 + GMP (R09398, EC 2.7.8.28). Catalysed by LPPG:FO 2-phospho-L-lactate transferase: BK008_06435.
Step 5: Coenzyme F420-0 <=> Coenzyme F420-1. Coenzyme F420-0 + GTP + L-Glutamate <=> Coenzyme F420-1 + GDP + Orthophosphate (R09399, EC 6.3.2.31). Catalysed by coenzyme F420-0:L-glutamate ligase / coenzyme F420-1:gamma-L-glutamate ligase: BK008_06445.
Step 6: Coenzyme F420-1 <=> Coenzyme F420. Coenzyme F420-1 + GTP + L-Glutamate <=> Coenzyme F420 + GDP + Orthophosphate (R09400, EC 6.3.2.34). Catalysed by coenzyme F420-0:L-glutamate ligase / coenzyme F420-1:gamma-L-glutamate ligase: BK008_06445.

## Ornithine biosynthesis, glutamate => ornithine (module M00028, complete in this genome)
Step 1: L-Glutamate <=> N-Acetyl-L-glutamate. Acetyl-CoA + L-Glutamate <=> CoA + N-Acetyl-L-glutamate (R00259, EC 2.3.1.1). Catalysed by glutamate N-acetyltransferase / amino-acid N-acetyltransferase: BK008_11605.
Step 2: N-Acetyl-L-glutamate <=> N-Acetyl-L-glutamate 5-phosphate. ATP + N-Acetyl-L-glutamate <=> ADP + N-Acetyl-L-glutamate 5-phosphate (R02649, EC 2.7.2.8). Catalysed by acetylglutamate kinase: BK008_12010.
Step 3: N-Acetyl-L-glutamate 5-phosphate <=> N-Acetyl-L-glutamate 5-semialdehyde. N-Acetyl-L-glutamate 5-semialdehyde + Orthophosphate + NADP+ <=> N-Acetyl-L-glutamate 5-phosphate + NADPH + H+ (R03443, EC 1.2.1.38). Catalysed by N-acetyl-gamma-glutamyl-phosphate reductase: BK008_12020.
Step 4: N-Acetyl-L-glutamate 5-semialdehyde <=> N-Acetylornithine. N-Acetylornithine + 2-Oxoglutarate <=> N-Acetyl-L-glutamate 5-semialdehyde + L-Glutamate (R02283, EC 2.6.1.11). Catalysed by acetylornithine/N-succinyldiaminopimelate aminotransferase: BK008_05100.
Step 5: N-Acetylornithine <=> L-Ornithine. N-Acetylornithine + L-Glutamate <=> L-Ornithine + N-Acetyl-L-glutamate (R02282, EC 2.3.1.35). Catalysed by glutamate N-acetyltransferase / amino-acid N-acetyltransferase: BK008_11605.

## Pyrimidine ribonucleotide biosynthesis, UMP => UDP/UTP,CDP/CTP (module M00052, complete in this genome)
Step 1: UMP <=> UDP. ATP + UMP <=> ADP + UDP (R00158, EC 2.7.4.22). Catalysed by uridylate kinase: BK008_07640.
Step 2: UDP <=> UTP. ATP + UDP <=> ADP + UTP (R00156, EC 2.7.4.6). Catalysed by nucleoside-diphosphate kinase: BK008_01435.
Step 3: UTP <=> CTP. ATP + UTP + Ammonia <=> ADP + Orthophosphate + CTP (R00571, EC 6.3.4.2). Catalysed by CTP synthase: BK008_10075. Alternatively: ATP + UTP + L-Glutamine + H2O <=> ADP + Orthophosphate + CTP + L-Glutamate (R00573, EC 6.3.4.2). Catalysed by CTP synthase: BK008_10075.
Step 4: CTP <=> CDP. ATP + CDP <=> ADP + CTP (R00570, EC 2.7.4.6). Catalysed by nucleoside-diphosphate kinase: BK008_01435.

## Ectoine biosynthesis, aspartate => ectoine (module M00033, complete in this genome)
Step 1: L-Aspartate <=> 4-Phospho-L-aspartate. Reaction R00480 (BK008_09020), as in step 1 of module M00527.
Step 2: 4-Phospho-L-aspartate <=> L-Aspartate 4-semialdehyde. Reaction R02291 (BK008_09005), as in step 2 of module M00527.
Step 3: L-Aspartate 4-semialdehyde <=> L-2,4-Diaminobutanoate. L-Glutamate + L-Aspartate 4-semialdehyde <=> 2-Oxoglutarate + L-2,4-Diaminobutanoate (R06977, EC 2.6.1.76). Catalysed by diaminobutyrate-2-oxoglutarate transaminase: BK008_07700.
Step 4: L-2,4-Diaminobutanoate <=> N(gamma)-Acetyldiaminobutyrate. L-2,4-Diaminobutanoate + Acetyl-CoA <=> N(gamma)-Acetyldiaminobutyrate + CoA (R06978, EC 2.3.1.178). Catalysed by L-2,4-diaminobutyric acid acetyltransferase: BK008_07695.
Step 5: N(gamma)-Acetyldiaminobutyrate <=> Ectoine. N(gamma)-Acetyldiaminobutyrate <=> H2O + Ectoine (R06979, EC 4.2.1.108). Catalysed by L-ectoine synthase: ectC (BK008_07705).

## Thiamine biosynthesis, archaea, AIR (+ NAD+) => TMP/TPP (module M00896, complete in this genome)
Step 1: Glycine + NAD+ <=> ADP-5-ethyl-4-methylthiazole-2-carboxylate. NAD+ + Glycine + Hydrogen sulfide <=> Nicotinamide + ADP-5-ethyl-4-methylthiazole-2-carboxylate + 3 H2O (R12026, EC 2.4.2.59). Catalysed by sulfide-dependent adenosine diphosphate thiazole synthase: BK008_01970.
Step 2: ADP-5-ethyl-4-methylthiazole-2-carboxylate <=> 2-(2-Carboxy-4-methylthiazol-5-yl)ethyl phosphate. Reaction R10711. No gene is listed for this step.
Step 3: New starting compound: Aminoimidazole ribotide <=> 4-Amino-2-methyl-5-(phosphooxymethyl)pyrimidine. Aminoimidazole ribotide + S-Adenosyl-L-methionine <=> 4-Amino-2-methyl-5-(phosphooxymethyl)pyrimidine + 5'-Deoxyadenosine + L-Methionine + Formate + CO (R03472, EC 4.1.99.17). Catalysed by phosphomethylpyrimidine synthase: BK008_05930, BK008_06180.
Step 4: 4-Amino-2-methyl-5-(phosphooxymethyl)pyrimidine <=> 4-Amino-5-hydroxymethyl-2-methylpyrimidine diphosphate. ATP + 4-Amino-2-methyl-5-(phosphooxymethyl)pyrimidine <=> ADP + 4-Amino-5-hydroxymethyl-2-methylpyrimidine diphosphate (R04509, EC 2.7.4.7). Catalysed by hydroxymethylpyrimidine/phosphomethylpyrimidine kinase: BK008_11820.
Step 5: 4-Amino-5-hydroxymethyl-2-methylpyrimidine diphosphate + 2-(2-Carboxy-4-methylthiazol-5-yl)ethyl phosphate <=> Thiamin monophosphate. 4-Amino-5-hydroxymethyl-2-methylpyrimidine diphosphate + 2-(2-Carboxy-4-methylthiazol-5-yl)ethyl phosphate <=> Thiamin monophosphate + Diphosphate + CO2 (R10712, EC 2.5.1.3). Catalysed by thiamine-phosphate diphosphorylase: BK008_09305.
Step 6: Thiamin monophosphate <=> Thiamin diphosphate. ATP + Thiamin monophosphate <=> ADP + Thiamin diphosphate (R00617, EC 2.7.4.16). Catalysed by thiamine-monophosphate kinase: BK008_04600.

## Coenzyme M biosynthesis (module M00358, complete in this genome)
Step 1: Phosphoenolpyruvate <=> (2R)-O-Phospho-3-sulfolactate. (2R)-O-Phospho-3-sulfolactate <=> Sulfite + Phosphoenolpyruvate (R07476, EC 4.4.1.19). Catalysed by phosphosulfolactate synthase: BK008_08110.
Step 2: (2R)-O-Phospho-3-sulfolactate <=> (2R)-3-Sulfolactate. (2R)-O-Phospho-3-sulfolactate + H2O <=> (2R)-3-Sulfolactate + Orthophosphate (R05789, EC 3.1.3.71). Catalysed by 2-phosphosulfolactate phosphatase: BK008_03160.
Step 3: (2R)-3-Sulfolactate <=> 3-Sulfopyruvate. (2R)-3-Sulfolactate + NAD+ <=> 3-Sulfopyruvate + NADH + H+ (R07136, EC 1.1.1.337, 1.1.1.37). Catalysed by malate dehydrogenase: BK008_01575; L-2-hydroxycarboxylate dehydrogenase (NAD+): BK008_03315.
Step 4: 3-Sulfopyruvate <=> Sulfoacetaldehyde. 3-Sulfopyruvate <=> Sulfoacetaldehyde + CO2 (R05774, EC 4.1.1.79). Catalysed by sulfopyruvate decarboxylase subunit alpha: BK008_03320; sulfopyruvate decarboxylase subunit beta: BK008_03325.
Step 5: Sulfoacetaldehyde <=> Coenzyme M. Reaction R09153. No gene is listed for this step.

## Adenine ribonucleotide biosynthesis, IMP => ADP,ATP (module M00049, complete in this genome)
Step 1: IMP <=> N6-(1,2-Dicarboxyethyl)-AMP. GTP + IMP + L-Aspartate <=> GDP + Orthophosphate + N6-(1,2-Dicarboxyethyl)-AMP (R01135, EC 6.3.4.4). Catalysed by adenylosuccinate synthase: BK008_00095.
Step 2: N6-(1,2-Dicarboxyethyl)-AMP <=> AMP. N6-(1,2-Dicarboxyethyl)-AMP <=> Fumarate + AMP (R01083, EC 4.3.2.2). Catalysed by adenylosuccinate lyase: BK008_05805.
Step 3: AMP <=> ADP. ATP + AMP <=> 2 ADP (R00127, EC 2.7.4.3). Catalysed by adenylate kinase: BK008_00245; adenylate kinase: BK008_01965.
